toxoflavin biosynthesis in an organism or community that the file does not name
Subsystem of filtered-Reactions.tbl (DriesClose/Validation-PaRMMoSaHN), a genome-scale metabolic model of an organism or community that the file does not name. It holds 5 reactions and 2 genes.

1. GTP 7,8-8,9-dihydrolase (diphosphate-forming) (rxn00300_c0), EC 3.5.4.25
   3 H2O + GTP => PPi + 3 H+ + Formate + 2,5-Diamino-6-(5'-phosphoribosylamino)-4-pyrimidineone  (cytosol)
   Genes: EGBHEG_19800
   KEGG R00425; MetaNetX MNXR100455

2. 2,5-Diamino-6-hydroxy-4-(5-phosphoribosylamino)-pyrimidine 2-aminohydrolase (rxn02475_c0), EC 3.5.4.26
   H2O + H+ + 2,5-Diamino-6-(5'-phosphoribosylamino)-4-pyrimidineone => NH3 + 5-Amino-6--5-phosphoribosylaminouracil  (cytosol)
   Genes: EGBHEG_19790
   KEGG R03459; MetaNetX MNXR97435

3. 5-amino-6-(5-phosphoribitylamino)uracil:NADP+ 1'-oxidoreductase (rxn02474_c0), EC 1.1.1.193
   NADP + 5-Amino-6--5-phosphoribitylaminouracil <=> H+ + NADPH + 5-Amino-6--5-phosphoribosylaminouracil  (cytosol)
   Genes: EGBHEG_19790
   KEGG R03458; MetaNetX MNXR95898

4. 2,5-diamino-6-ribitylamino-4(3H)-pyrimidinone 5'-phosphate deaminase (rxn10506_c0), EC 3.5.4.26
   H2O + H+ + 2,5-diamino-6-ribitylamino-4(3H)-pyrimidinone 5'-phosphate => NH3 + 5-Amino-6--5-phosphoribitylaminouracil  (cytosol)
   Genes: EGBHEG_19790
   KEGG R09377; MetaNetX MNXR112805

5. pyrimidine phosphatase (rxn05039_c0), EC 3.1.3.104
   H2O + 5-Amino-6--5-phosphoribitylaminouracil => Phosphate + 4--1-D-Ribitylamino-5-aminouracil  (cytosol)
   KEGG R07280; MetaNetX MNXR96145

Genes: EGBHEG_19800, EGBHEG_19790